Cardiolipin Biosynthesis CL(11:0/i-17:0/18:2(9Z,11Z)/a-21:0) (SMP0188423)

Organism: Homo sapiens
Category: Metabolite Pathway / Metabolic

Summary
Cardiolipin (CL) is an important component of the inner mitochondrial membrane where it constitutes about 20% of the total lipid composition. It is essential for the optimal function of numerous enzymes that are involved in mitochondrial energy metabolism (Wikipedia). Cardiolipin biosynthesis occurs mainly in the mitochondria, but there also exists an alternative synthesis route for CDP-diacylglycerol that takes place in the endoplasmic reticulum. This second route may supplement this pathway. All membrane-localized enzymes are coloured dark green in the image. First, dihydroxyacetone phosphate (or glycerone phosphate) from glycolysis is used by the cytosolic enzyme glycerol-3-phosphate dehydrogenase [NAD(+)] to synthesize sn-glycerol 3-phosphate. Second, the mitochondrial outer membrane enzyme glycerol-3-phosphate acyltransferase esterifies an acyl-group to the sn-1 position of sn-glycerol 3-phosphate to form 1-acyl-sn-glycerol 3-phosphate (lysophosphatidic acid or LPA). Third, the enzyme 1-acyl-sn-glycerol-3-phosphate acyltransferase converts LPA into phosphatidic acid (PA or 1,2-diacyl-sn-glycerol 3-phosphate) by esterifying an acyl-group to the sn-2 position of the glycerol backbone. PA is then transferred to the inner mitochondrial membrane to continue cardiolipin synthesis. Fourth, magnesium-dependent phosphatidate cytidylyltransferase catalyzes the conversion of PA into CDP-diacylglycerol. Fifth, CDP-diacylglycerol--glycerol-3-phosphate 3-phosphatidyltransferase synthesizes phosphatidylglycerophosphate (PGP). Sixth, phosphatidylglycerophosphatase and protein-tyrosine phosphatase dephosphorylates PGP to form phosphatidylglycerol (PG). Last, cardiolipin synthase catalyzes the synthesis of cardiolipin by transferring a phosphatidyl group from a second CDP-diacylglycerol to PG. It requires a divalent metal cation cofactor.

Reactions among these elements
1. Dihydroxyacetone phosphate + NADH => Glycerol 3-phosphate + NAD; catalysed by Glycerol-3-phosphate dehydrogenase [NAD(+)], cytoplasmic (GPD1)

Proteins
Glycerol-3-phosphate dehydrogenase [NAD(+)], cytoplasmic (GPD1, P21695); 1-Acyl-sn-glycerol-3-phosphate acyltransferase epsilon (AGPAT5, Q9NUQ2); Phosphatidate cytidylyltransferase 2 (CDS2, O95674); CDP-diacylglycerol--glycerol-3-phosphate 3-phosphatidyltransferase, mitochondrial (PGS1, Q32NB8); Phosphatidylglycerophosphatase and protein-tyrosine phosphatase 1 (PTPMT1, Q8WUK0); Cardiolipin synthase (CRLS1, Q9UJA2); Glycerol-3-phosphate acyltransferase

Genes in the diagram
GPAM

Metabolites
CDP-DG(18:2(9Z,11Z)/a-21:0); Coenzyme A; Cytidine monophosphate; Cytidine triphosphate; Dihydroxyacetone phosphate; Glycerol 3-phosphate; Hydrogen Ion; Isoheptadecanoyl-CoA; NAD; NADH; PG(16:0/16:0); Phosphate; Pyrophosphate; Undecanoyl-CoA; Water

References
PMID 16678169, PMID 21173190, PMID 22409430, PMID 18238778, PMID 16460752, PMID 24549054, PMID 7772607, PMID 14702039, PMID 17974005